One subsystem of PlantCoreMetabolism v1.3.0 (cropsinsilico/tissue-specific-FBA-models), a genome-scale metabolic model of an organism or community that the file does not name: 3 reactions and 12 genes.

reaction | equation | compartment | EC | gene rule | PMID
MYO-INOSITOL-OXYGENASE-RXN:Myo-inositol oxygenase | MYO-INOSITOL + OXYGEN-MOLECULE → GLUCURONATE + H+ + H2O | c1 | 1.13.99.1 | Glyma.05G224500 or Glyma.08G101300 or Glyma.07G126100 or Glyma.08G199300 or Glyma.07G013900 or Glyma.01G005100 or Glyma.07G126600 | -
GLUCURONOKINASE-RXN:Glucuronokinase | 0.65 ATP + GLUCURONATE + 0.35 aATP → 0.5 aADP + 0.5 ADP + 0.85 H+ + CPD-510 | c1 | 2.7.1.43 | Glyma.19G002700 or Glyma.05G002500 | -
2.7.7.44-RXN:Glucuronate-1-phosphate uridylyltransferase | 0.5 aUTP + CPD-510 + 0.5 UTP + 0.85 H+ ⇌ UDP-GLUCURONATE + 0.65 PPi + 0.35 aPPI | c1 | 2.7.7.44 | Glyma.06G242400 or Glyma.04G245100 or Glyma.06G118100 | -

Subsystem: UDP-D-glucuronatebiosynthesis(fromless thanigreater thanmyoless than/igreater than-inositol)